GCA_003697165.2 (dienerlab/2026_strain_course): fluoroacetate and fluorothreonine biosynthesis
Organism: an organism or community that the file does not name
12 reactions and 9 genes.

1. Adenosine:phosphate alpha-D-ribosyltransferase, EC 2.4.2.1
   Phosphate + Adenosine <=> Adenine + Ribose 1-phosphate  (cytosol)
   Genes: CP033092_2_1230 or CP033092_2_1396 or CP033092_2_3788

2. Deoxyadenosine:orthophosphate ribosyltransferase, EC 2.4.2.1
   Phosphate + Deoxyadenosine <=> Adenine + deoxyribose-1-phosphate  (cytosol)
   Genes: CP033092_2_1230 or CP033092_2_1396 or CP033092_2_3788

3. Deoxyguanosine:orthophosphate ribosyltransferase, EC 2.4.2.2, 2.4.2.4
   Phosphate + Deoxyguanosine <=> Guanine + deoxyribose-1-phosphate  (cytosol)
   Genes: CP033092_2_1230 or CP033092_2_1396 or CP033092_2_3788 or CP033092_2_3790

4. guanosine:phosphate alpha-D-ribosyltransferase, EC 2.4.2.1
   Phosphate + Guanosine <=> Ribose 1-phosphate + Guanine  (cytosol)
   Genes: CP033092_2_1230 or CP033092_2_1396 or CP033092_2_3788

5. inosine:phosphate alpha-D-ribosyltransferase, EC 2.4.2.1
   Phosphate + Inosine <=> Ribose 1-phosphate + HYXN  (cytosol)
   Genes: CP033092_2_1230 or CP033092_2_1396 or CP033092_2_3788

6. Deoxyinosine:orthophosphate ribosyltransferase, EC 2.4.2.2, 2.4.2.4
   Phosphate + Deoxyinosine <=> HYXN + deoxyribose-1-phosphate  (cytosol)
   Genes: CP033092_2_1230 or CP033092_2_1396 or CP033092_2_3788 or CP033092_2_3790

7. deoxyuridine:orthophosphate 2-deoxy-D-ribosyltransferase, EC 2.4.2.2, 2.4.2.4
   Phosphate + Deoxyuridine <=> Uracil + deoxyribose-1-phosphate  (cytosol)
   Genes: CP033092_2_1230 or CP033092_2_1396 or CP033092_2_3788 or CP033092_2_3790

8. purine-nucleoside:phosphate ribosyltransferase, EC 2.4.2.1
   Phosphate + Nebularine <=> Ribose 1-phosphate + Purine  (cytosol)
   Genes: CP033092_2_1230 or CP033092_2_1396 or CP033092_2_3788

9. N-Ribosylnicotinamide:orthophosphate ribosyltransferase, EC 2.4.2.1
   Phosphate + N-Ribosylnicotinamide => H+ + Ribose 1-phosphate + Nicotinamide  (cytosol)
   Genes: CP033092_2_1230 or CP033092_2_1396 or CP033092_2_3788

10. Nicotinate D-ribonucleoside:orthophosphate ribosyltransferase, EC 2.4.2.1
   Phosphate + Nicotinate D-ribonucleoside => H+ + Ribose 1-phosphate + Niacin  (cytosol)
   Genes: CP033092_2_1230 or CP033092_2_1396 or CP033092_2_3788

11. Xanthosine:orthophosphate ribosyltransferase, EC 2.4.2.1
   Phosphate + Xanthosine => Ribose 1-phosphate + XAN  (cytosol)
   Genes: CP033092_2_1230 or CP033092_2_1396 or CP033092_2_3788

12. fluoroacetaldehyde:NAD+ oxidoreductase, EC 1.2.1.69
   H2O + NAD + Fluoroacetaldehyde <=> 2 H+ + NADH + HFA  (cytosol)
   Genes: CP033092_2_1142 or CP033092_2_117 or CP033092_2_2393 or CP033092_2_2416 or CP033092_2_3471